Lysine degradation in Klebsiella pneumoniae subsp. pneumoniae 1084
Subsystem of Path2Models BMID000000142141, a genome-scale metabolic model of Klebsiella pneumoniae subsp. pneumoniae 1084. It holds 7 reactions and 13 genes.
The model assigns no subsystems; reactions are grouped by the KEGG pathway of their KEGG reaction, so a group may be only a fragment of its pathway. Arrows are two-way because the pipeline did not curate directions.

1. (S)-3-Hydroxybutanoyl-CoA hydro-lyase, EC 4.2.1.-, 4.2.1.116, 4.2.1.17, 4.2.1.55
   H2O + crotonoyl-CoA(4-) <=> (S)-3-hydroxybutanoyl-CoA(4-)  (intracellular)
   Genes: A79E_1378 or A79E_2765 or A79E_4847

2. (S)-3-Hydroxybutanoyl-CoA:NAD+ oxidoreductase, EC 1.1.1.157, 1.1.1.211, 1.1.1.35
   H(+) + NADH(2-) + acetoacetyl-CoA(4-) <=> (S)-3-hydroxybutanoyl-CoA(4-) + NAD(+)  (intracellular)
   Genes: A79E_1378 or A79E_4847 or A79E_1665 or A79E_2196 or A79E_2763

3. 4-Trimethylammoniobutanal:NAD+ 1-oxidoreductase, EC 1.2.1.3, 1.2.1.47
   H2O + NAD(+) + 4-trimethylammoniobutanal <=> 2 H(+) + NADH(2-) + 4-(trimethylammonio)butanoate  (intracellular)
   Genes: A79E_1108

4. Butanoyl-CoA:(acceptor) 2,3-oxidoreductase, EC 1.3.1.44, 1.3.8.1, 1.3.99.2
   H(+) + NADH(2-) + crotonoyl-CoA(4-) <=> butanoyl-CoA + NAD(+)  (intracellular)
   Genes: A79E_4055

5. Acetyl-CoA:acetyl-CoA C-acetyltransferase, EC 2.3.1.16, 2.3.1.9
   CoA + acetoacetyl-CoA(4-) <=> 2 acetyl-CoA(4-)  (intracellular)
   Genes: A79E_0838 or A79E_2197 or A79E_2528

6. 2-Oxoadipate:lipoamde 2-oxidoreductase(decarboxylating and acceptor-succinylating), EC 1.2.4.2
   2 H(+) + 2-oxoadipate(2-) + Enzyme N6-(lipoyl)lysine <=> CO(2) + [Dihydrolipoyllysine-residue succinyltransferase] S-glutaryldihydrolipoyllysine  (intracellular)
   Genes: A79E_3503

7. Glutaryl-CoA:dihydrolipoamide S-succinyltransferase, EC 2.3.1.61
   dihydrolipoylprotein + glutaryl-CoA(5-) <=> CoA + [Dihydrolipoyllysine-residue succinyltransferase] S-glutaryldihydrolipoyllysine  (intracellular)
   Genes: A79E_3502